One subsystem of Microcystis_aeruginosa_PCC_9717_net_KBase_model (jackmeersman/ComputationalBiologyResearch), a genome-scale metabolic model of Microcystis aeruginosa PCC 9717: 4 reactions and 5 genes.
The model file names no subsystems; reactions are grouped by the subsystem or pathway that their identifiers have in BiGG, VMH, KEGG or MetaCyc, so a group may be only a fragment of its pathway.

1. UDP-N-acetylmuramate:L-alanine ligase (ADP-forming), EC 6.3.2.8
   ATP + L-Alanine + UDP-MurNAc -> ADP + Phosphate + H+ + UDP-N-acetylmuramoyl-L-alanine  (cytosol_0)
   Genes: kb|g.24957.CDS.2742

2. UDP-N-acetylmuramoyl-L-alanine:D-glutamate ligase(ADP-forming), EC 6.3.2.9
   ATP + D-Glutamate + UDP-N-acetylmuramoyl-L-alanine -> ADP + Phosphate + H+ + UDP-N-acetylmuramoyl-L-alanyl-D-glutamate  (cytosol_0)
   Genes: kb|g.24957.CDS.250

3. glutamate racemase, EC 5.1.1.3
   L-Glutamate <-> D-Glutamate  (cytosol_0)
   Genes: ((kb|g.24957.CDS.385)) or ((kb|g.24957.CDS.552))

4. D glutamate hydro lyase cyclizing 5 oxo D proline forming, EC 4.2.1.48
   D-Glutamate <-> H2O + 5-Oxo-D-proline  (cytosol_0)
   Genes: kb|g.24957.CDS.2337

Genes: kb|g.24957.CDS.2337, kb|g.24957.CDS.2742, kb|g.24957.CDS.250, kb|g.24957.CDS.385, kb|g.24957.CDS.552

Subsystem: D-Glutamine and D-glutamate metabolism